# Propanoate metabolism - Bacteroides fragilis 638R
KEGG pathway bfg00640
Organism: Bacteroides fragilis 638R (Prokaryotes > Bacteria > Bacteroidota > Bacteroides)
The steps and any description are KEGG's general ones. This genome's genes are matched to them by orthology.
Class: Metabolism > Carbohydrate metabolism

[Propanoyl-CoA metabolism, propanoyl-CoA => succinyl-CoA (module M00741, partly present)]
Step 1: Propanoyl-CoA => (S)-Methylmalonyl-CoA. ATP + Propanoyl-CoA + HCO3- <=> ADP + Orthophosphate + (S)-Methylmalonyl-CoA (R01859, EC 6.4.1.3). Catalysed by propionyl-CoA carboxylase beta subunit: BF638R_1625, BF638R_3367.
Step 2: (S)-Methylmalonyl-CoA <=> (R)-Methylmalonyl-CoA. (R)-Methylmalonyl-CoA <=> (S)-Methylmalonyl-CoA (R02765, EC 5.1.99.1). Catalysed by methylmalonyl-CoA/ethylmalonyl-CoA epimerase: BF638R_3151.
Step 3: (R)-Methylmalonyl-CoA <=> Succinyl-CoA (R00833, EC 5.4.99.2). Catalysed by methylmalonyl-CoA mutase: mutB (BF638R_3615), mutA (BF638R_3616).

[Further reactions]
Propanoyl-CoA <=> Propionyladenylate. Propionyladenylate + CoA <=> AMP + Propanoyl-CoA (R00926, EC 6.2.1.1). Catalysed by acetyl-CoA synthetase: BF638R_0525.
Propionyladenylate <=> Propanoate. ATP + Propanoate <=> Diphosphate + Propionyladenylate (R01354, EC 6.2.1.1). Catalysed by acetyl-CoA synthetase: BF638R_0525.
Propanoate <=> Propanoyl-CoA. ATP + Propanoate + CoA <=> ADP + Orthophosphate + Propanoyl-CoA (R00920, EC 6.2.1.13). Catalysed by acetate---CoA ligase (ADP-forming): BF638R_4449.
Propanoyl phosphate <=> Propanoyl-CoA. Propanoyl-CoA + Orthophosphate <=> Propanoyl phosphate + CoA (R00921, EC 2.3.1.8). Catalysed by phosphate acetyltransferase: ptaA (BF638R_0489).
2-Oxobutanoate <=> Propanoyl-CoA. 2-Oxobutanoate + CoA <=> Propanoyl-CoA + Formate (R06987, EC 2.3.1.54). Catalysed by formate C-acetyltransferase: pflB (BF638R_1339).
Thiamin diphosphate + 2-Oxobutanoate => 2-(alpha-Hydroxypropyl)thiamine diphosphate. 2-Oxobutanoate + Thiamin diphosphate <=> 2-(alpha-Hydroxypropyl)thiamine diphosphate + CO2 (R10996, EC 1.2.4.4). Catalysed by 2-oxoisovalerate dehydrogenase E1 component: BF638R_1637.
2-(alpha-Hydroxypropyl)thiamine diphosphate + Enzyme N6-(lipoyl)lysine <=> Enzyme N6-(S-propyldihydrolipoyl)lysine + Thiamin diphosphate (R10997, EC 1.2.4.4). Catalysed by 2-oxoisovalerate dehydrogenase E1 component: BF638R_1637.
Enzyme N6-(dihydrolipoyl)lysine => Enzyme N6-(lipoyl)lysine. Enzyme N6-(dihydrolipoyl)lysine + NAD+ <=> Enzyme N6-(lipoyl)lysine + NADH + H+ (R07618, EC 1.8.1.4). Catalysed by dihydrolipoyl dehydrogenase: pdhD (BF638R_0023), lpd (BF638R_1634).
Propanoate <=> Propanoyl phosphate. ATP + Propanoate <=> ADP + Propanoyl phosphate (R01353, EC 2.7.2.1). Catalysed by acetate kinase: ackA (BF638R_0490).
Acetyl-CoA => Malonyl-CoA. ATP + Acetyl-CoA + HCO3- <=> ADP + Orthophosphate + Malonyl-CoA (R00742, EC 6.4.1.2). Catalysed by acetyl-CoA carboxylase, biotin carboxylase subunit: accC1 (BF638R_1626), accC2 (BF638R_3365).
Succinate <=> Succinyl-CoA. ATP + Succinate + CoA <=> ADP + Orthophosphate + Succinyl-CoA (R00405, EC 6.2.1.5). Catalysed by succinyl-CoA synthetase alpha subunit: sucD (BF638R_2360); succinyl-CoA synthetase beta subunit: sucC (BF638R_2361).
Glycerone phosphate => Methylglyoxal. Glycerone phosphate <=> Methylglyoxal + Orthophosphate (R01016, EC 4.2.3.3). Catalysed by methylglyoxal synthase: mgsA (BF638R_3697).
Methylglyoxal => Hydroxyacetone. Methylglyoxal + NADPH + H+ <=> Hydroxyacetone + NADP+ (R02528, EC 1.1.1.-). Catalysed by NADP-dependent alcohol dehydrogenase: BF638R_2675.
Propane-1,2-diol <=> (S)-Lactaldehyde. Propane-1,2-diol + NAD+ <=> (S)-Lactaldehyde + NADH + H+ (R02257, EC 1.1.1.77). Catalysed by lactaldehyde reductase: fucO (BF638R_0266).
